EMBL GEMs Kallipyga massiliensis ph2: Glycolysis / Gluconeogenesis
Organism: Kallipyga massiliensis ph2
18 reactions and 23 genes.
The model file names no subsystems; reactions are grouped by the subsystem or pathway that their identifiers have in BiGG, VMH, KEGG or MetaCyc, so a group may be only a fragment of its pathway.

reaction | equation | compartment | EC | gene rule | PMID
Enolase | D-Glycerate 2-phosphate ⇌ H2O + Phosphoenolpyruvate | cytosol | 4.2.1.11 | WP_019134503.1 | -
Pyruvate kinase | ADP + H+ + Phosphoenolpyruvate → ATP + Pyruvate | cytosol | 2.7.1.40 | WP_019134753.1 or WP_034579319.1 | -
L-lactate dehydrogenase | L-Lactate + NAD+ ⇌ H+ + NADH + Pyruvate | cytosol | 1.1.1.27 | WP_019134215.1 | -
Phosphoglycerate mutase | D-Glycerate 2-phosphate ⇌ 3-Phospho-D-glycerate | cytosol | 5.4.2.12 | WP_019133686.1 | -
Phosphoglycerate kinase | 3-Phospho-D-glycerate + ATP ⇌ 3-Phospho-D-glyceroyl phosphate + ADP | cytosol | 2.7.2.3 | WP_019134505.1 | -
Glyceraldehyde-3-phosphate dehydrogenase | Glyceraldehyde 3-phosphate + NAD+ + Phosphate ⇌ 3-Phospho-D-glyceroyl phosphate + H+ + NADH | cytosol | 1.2.1.59 | WP_019134506.1 | -
Fructose-bisphosphate aldolase | D-Fructose 1,6-bisphosphate ⇌ Dihydroxyacetone phosphate + Glyceraldehyde 3-phosphate | cytosol | 4.1.2.13 | WP_019133386.1 or WP_019133811.1 or WP_019134585.1 | -
Triose-phosphate isomerase | Dihydroxyacetone phosphate ⇌ Glyceraldehyde 3-phosphate | cytosol | 5.3.1.1 | WP_019133384.1 or WP_019134504.1 or WP_019134505.1 | -
Fructose-bisphosphatase | D-Fructose 1,6-bisphosphate + H2O → D-Fructose 6-phosphate + Phosphate | cytosol | 3.1.3.11 | WP_034579984.1 | -
Phosphofructokinase | ATP + D-Fructose 6-phosphate → ADP + D-Fructose 1,6-bisphosphate + H+ | cytosol | 2.7.1.11 | WP_019133387.1 or WP_019134754.1 | -
Glucose-6-phosphate isomerase | D-Glucose 6-phosphate ⇌ D-Fructose 6-phosphate | cytosol | 5.3.1.9 | WP_019134759.1 | -
Glucose-6-phosphate phosphatase | D-Glucose 6-phosphate + H2O → D-Glucose + Phosphate | cytosol | 3.1.3.9 | WP_019134249.1 | -
Hexokinase (D-glucose:ATP) | ATP + D-Glucose → ADP + D-Glucose 6-phosphate + H+ | cytosol | 2.7.1.2 | WP_019134569.1 | -
1,4-alpha-glucan branching enzyme (glycogen -> bglycogen) | Glycogen → Branching glycogen | cytosol | 2.4.1.18 | - | -
Glycogen phosphorylase | Branching glycogen + Phosphate → D-Glucose 1-phosphate | cytosol | 2.4.1.1 | WP_019133959.1 | -
Glucose-1-phosphate adenylyltransferase | ATP + D-Glucose 1-phosphate + H+ → ADPglucose + Diphosphate | cytosol | 2.7.7.27 | WP_019133833.1 or WP_019134500.1 or WP_019134501.1 | -
Glycogen synthase (ADPGlc) | ADPglucose → ADP + Glycogen + H+ | cytosol | 2.4.1.21 | WP_019134499.1 | -
Glycogen phosphorylase | Glycogen + Phosphate → D-Glucose 1-phosphate | cytosol | - | WP_019133959.1 | -

Genes: WP_019134503.1, WP_019133386.1, WP_019133811.1, WP_019134585.1, WP_034579984.1, WP_019134249.1, WP_019134506.1, WP_019133959.1, WP_019134499.1, WP_019133833.1, WP_019134500.1, WP_019134501.1, WP_019134569.1, WP_019134215.1, WP_019133387.1, WP_019134754.1, WP_019134759.1, WP_019134505.1, WP_019133686.1, WP_019134753.1, WP_034579319.1, WP_019133384.1, WP_019134504.1